SRR9220478.asm1 (Gibbons-Lab/2021_microbiome_course_data): Secondary transporters
Organism: an organism or community that the file does not name
7 reactions and 6 genes.
The model file names no subsystems; reactions are grouped by the subsystem or pathway that their identifiers have in BiGG, VMH, KEGG or MetaCyc, so a group may be only a fragment of its pathway.

1. ABG4t2
   4-aminobenzoate-glutamate [extracellular space] + H+ [extracellular space] -> 4-aminobenzoate-glutamate [cytosol] + H+ [cytosol]
   Genes: k141_41_75

2. CELBt2
   Cellobiose [extracellular space] + H+ [extracellular space] -> Cellobiose [cytosol] + H+ [cytosol]
   Genes: k141_37_260

3. GALt2_3
   Beta D-Galactose [extracellular space] + H+ [extracellular space] -> Beta D-Galactose [cytosol] + H+ [cytosol]
   Genes: k141_37_260

4. GLCAt2
   Alpha D-glucose [extracellular space] + H+ [extracellular space] -> Alpha D-glucose [cytosol] + H+ [cytosol]
   Genes: k141_37_260

5. D sorbitol transport in via proton symport (SBTt2)
   H+ [extracellular space] + D-Sorbitol [extracellular space] -> H+ [cytosol] + D-Sorbitol [cytosol]
   Genes: k141_16_65 or k141_37_260

6. XANt3
   Uracil [extracellular space] + Xanthine [extracellular space] -> Uracil [cytosol] + Xanthine [cytosol]
   Genes: k141_45_9

7. Major Facilitator(MFS) TCDB:2.A.18.6.3 (r1143)
   L-Aspartate [extracellular space] + Sodium [extracellular space] -> L-Aspartate [cytosol] + Sodium [cytosol]
   Genes: k141_16_10 or k141_39_29